Diaphorobacter-nitroreducens (paromita98/RECONSTRUCTION-OF-GENOME-SCALE-METABOLIC-MODEL): phenylethanol biosynthesis
Organism: Diaphorobacter nitroreducens
18 reactions.

1. Ethanol:NAD+ oxidoreductase (rxn00543_c0), EC 1.1.1.1
   NAD + Ethanol <-> H+ + NADH + Acetaldehyde  (cytosol)
   KEGG R00754; MetaNetX MNXR95725

2. Glycerol:NAD+ oxidoreductase (rxn00763_c0), EC 1.1.1.1
   NAD + Glycerol <-> H+ + NADH + D-Glyceraldehyde  (cytosol)
   KEGG R01036; MetaNetX MNXR95709

3. Retinol:NAD+ oxidoreductase (rxn01530_c0), EC 1.1.1.1
   NAD + Retinol <-> H+ + NADH + Retinal  (cytosol)
   KEGG R02124; MetaNetX MNXR103439

4. Tryptamine:oxygen oxidoreductase(deaminating)(flavin-containing) (rxn01564_c0), EC 1.4.3.22
   H2O + O2 + Tryptamine -> H2O2 + NH3 + Indoleacetaldehyde  (cytosol)
   KEGG R02173; MetaNetX MNXR104952

5. Propane-1,3-diol:NAD+ 1-oxidoreductase (rxn01710_c0), EC 1.1.1.1
   H+ + NADH + Propanal <-> NAD + Optal  (cytosol)
   KEGG R02377; MetaNetX MNXR95727

6. Phenylethylalcohol:NAD+ oxidoreductase (rxn01902_c0), EC 1.1.1.1
   NAD + 2-phenylethanol <-> H+ + NADH + alpha-Tolualdehyde  (cytosol)
   KEGG R02611; MetaNetX MNXR95722

7. 4-Hydroxyphenylethanol:NAD+ oxidoreductase (rxn02996_c0), EC 1.1.1.1
   NAD + Tyrosol <-> H+ + NADH + 4-Hydroxyphenylacetaldehyde  (cytosol)
   KEGG R04304; MetaNetX MNXR108795

8. rxn03282 (rxn03282_c0), EC 1.1.1.1
   NAD + 5beta-Cholestane-3alpha,7alpha,26-triol <-> H+ + NADH + 3alpha,7alpha-Dihydroxy-5beta-cholestan-26-al  (cytosol)
   KEGG R04805; MetaNetX MNXR109129

9. 3,4-Dihydroxyphenylethyleneglycol:NAD+ oxidoreductase (rxn03333_c0), EC 1.1.1.1
   NAD + 3,4-Dihydroxyphenylethyleneglycol <-> H+ + NADH + 3,4-Dihydroxymandelaldehyde  (cytosol)
   KEGG R04880; MetaNetX MNXR94833

10. 3-Methylbutanol:NAD(P) oxidoreductase (rxn03955_c0), EC 1.1.1.1
   NAD + Isoamyl alcohol <-> H+ + NADH + 3-Methylbutanal  (cytosol)
   MetaNetX MNXR95720

11. 1-hydroxymethylnaphthalene:NAD+ oxidoreductase (rxn04726_c0), EC 1.1.1.1
   NAD + 1-Naphthalenemethanol <-> H+ + NADH + 1-Naphthaldehyde  (cytosol)
   KEGG R06917; MetaNetX MNXR110642

12. (2-naphthyl)methanol:NAD+ oxidoreductase (rxn04736_c0), EC 1.1.1.1
   NAD + (2-Naphthyl)methanol <-> H+ + NADH + 2-Naphthaldehyde  (cytosol)
   KEGG R06927; MetaNetX MNXR110652

13. Trichloroethanol:NAD+ oxidoreductase (rxn04908_c0), EC 1.1.1.1
   H+ + NADH + Chloral hydrate -> H2O + NAD + Trichloroethanol  (cytosol)
   KEGG R07105; MetaNetX MNXR110813

14. alcophosphamide:NAD+ oxidoreductase (rxn11809_c0), EC 1.1.1.1
   H+ + NADH + Aldophosphamide <-> NAD + Alcophosphamide  (cytosol)
   KEGG R08281; MetaNetX MNXR111836

15. 2-phenyl-1,3-propanediol monocarbamate:NAD+ oxidoreductase (rxn11834_c0), EC 1.1.1.1
   NAD + 2-Phenyl-1,3-propanediol monocarbamate <-> H+ + NADH + 3-Carbamoyl-2-phenylpropionaldehyde  (cytosol)
   KEGG R08306; MetaNetX MNXR111858

16. 4-hydroxy-5-phenyltetrahydro-1,3-oxazin-2-one:NAD+ oxidoreductase (rxn11838_c0), EC 1.1.1.1
   NAD + 4-Hydroxy-5-phenyltetrahydro-1,3-oxazin-2-one <-> H+ + NADH + 5-Phenyl-1,3-oxazinane-2,4-dione  (cytosol)
   KEGG R08310; MetaNetX MNXR111862

17. trans-3-Chloro-2-propene-1-ol:NAD+ oxidoreductase (rxn14054_c0), EC 1.1.1.1
   NAD + trans-3-Chloro-2-propene-1-ol <-> H+ + NADH + 3-Chloroallyl aldehyde  (cytosol)
   KEGG R05233; MetaNetX MNXR109409

18. cis-3-Chloro-2-propene-1-ol:NAD+ oxidoreductase (rxn14089_c0), EC 1.1.1.1
   NAD + cis-3-Chloro-2-propene-1-ol <-> H+ + NADH + cis-3-Chloroallyl aldehyde  (cytosol)
   KEGG R05234; MetaNetX MNXR109410